# Metabolic pathways - Lysinibacillus macroides (part 2 of 7)
KEGG pathway lmac01100
Organism: Lysinibacillus macroides (Prokaryotes > Bacteria > Bacilli > Lysinibacillus)
Genes are placed on KEGG's reference pathway by orthology. The organism may not use every step.

Methionine biosynthesis, aspartate => homoserine => methionine (module M00017, complete in this genome)
Step 4: L-Homoserine <=> O-Succinyl-L-homoserine. Succinyl-CoA + L-Homoserine <=> CoA + O-Succinyl-L-homoserine (R01777, EC 2.3.1.46). Catalysed by homoserine O-succinyltransferase/O-acetyltransferase: metA (I6G82_08010).
Step 5: O-Succinyl-L-homoserine <=> L-Cystathionine. O-Succinyl-L-homoserine + L-Cysteine <=> L-Cystathionine + Succinate (R03260, EC 2.5.1.48). Catalysed by cystathionine gamma-synthase: I6G82_06100.
Step 6: From the product of step 3: L-Homoserine <=> O-Phospho-L-homoserine. ATP + L-Homoserine <=> ADP + O-Phospho-L-homoserine (R01771, EC 2.7.1.39). Catalysed by homoserine kinase: I6G82_21485.
Step 7: O-Phospho-L-homoserine <=> L-Cystathionine. Reaction R13363. No gene is listed for this step.
Step 8: L-Cystathionine <=> L-Homocysteine. L-Cystathionine + H2O <=> L-Homocysteine + Ammonia + Pyruvate (R01286, EC 4.4.1.13). Catalysed by cysteine-S-conjugate beta-lyase: I6G82_06095; cysteine-S-conjugate beta-lyase: I6G82_01385, I6G82_20640.
Step 9: L-Homocysteine <=> L-Methionine. 5-Methyltetrahydrofolate + L-Homocysteine <=> Tetrahydrofolate + L-Methionine (R00946, EC 2.1.1.13). Catalysed by 5-methyltetrahydrofolate--homocysteine methyltransferase: metH (I6G82_22150); methionine synthase / methylenetetrahydrofolate reductase (NADH): I6G82_22145. Alternatively: 5-Methyltetrahydropteroyltri-L-glutamate + L-Homocysteine <=> Tetrahydropteroyltri-L-glutamate + L-Methionine (R04405, EC 2.1.1.14). Catalysed by 5-methyltetrahydropteroyltriglutamate--homocysteine methyltransferase: metE (I6G82_09700).

Cobalamin biosynthesis, cobyrinate a,c-diamide => cobalamin (module M00122, complete in this genome)
Step 1: Cob(II)yrinate a,c diamide <=> Adenosyl cobyrinate a,c diamide. 2 ATP + 2 Cob(II)yrinate a,c diamide + [Reduced NADPH---hemoprotein reductase] <=> 2 Triphosphate + 2 Adenosyl cobyrinate a,c diamide + [Oxidized NADPH---hemoprotein reductase] (R12184, EC 2.5.1.17). Catalysed by cob(I)alamin adenosyltransferase: I6G82_15760; cob(I)alamin adenosyltransferase: I6G82_05980.
Step 2: Adenosyl cobyrinate a,c diamide <=> Adenosyl cobyrinate hexaamide. Adenosyl cobyrinate a,c diamide + 4 L-Glutamine + 4 ATP + 4 H2O <=> Adenosyl cobyrinate hexaamide + 4 L-Glutamate + 4 Orthophosphate + 4 ADP (R05225, EC 6.3.5.10). Catalysed by adenosylcobyric acid synthase: I6G82_05985.
Step 3: Adenosyl cobyrinate hexaamide <=> Adenosyl cobinamide. ATP + Adenosyl cobyrinate hexaamide + (R)-1-Aminopropan-2-ol <=> ADP + Orthophosphate + Adenosyl cobinamide (R07302, EC 6.3.1.10). Catalysed by adenosylcobinamide-phosphate synthase: cobD (I6G82_08890).
Step 4: Adenosyl cobinamide <=> Adenosyl cobinamide phosphate. Adenosyl cobinamide + ATP <=> Adenosyl cobinamide phosphate + ADP (R05221, EC 2.7.1.156). Catalysed by adenosylcobinamide kinase / adenosylcobinamide-phosphate guanylyltransferase: I6G82_08875. Alternatively: Adenosyl cobinamide + GTP <=> Adenosyl cobinamide phosphate + GDP (R06558, EC 2.7.1.156). Catalysed by adenosylcobinamide kinase / adenosylcobinamide-phosphate guanylyltransferase: I6G82_08875.
- Alternative to steps 3-4: Adenosyl cobyrinate hexaamide <=> Adenosyl cobinamide phosphate. Adenosyl cobyrinate hexaamide + D-1-Aminopropan-2-ol O-phosphate + ATP <=> Adenosyl cobinamide phosphate + ADP + Orthophosphate (R06529, EC 6.3.1.10). Catalysed by adenosylcobinamide-phosphate synthase: cobD.
Step 5: Adenosyl cobinamide phosphate <=> Adenosine-GDP-cobinamide. Adenosyl cobinamide phosphate + GTP <=> Adenosine-GDP-cobinamide + Diphosphate (R05222, EC 2.7.7.62). Catalysed by adenosylcobinamide kinase / adenosylcobinamide-phosphate guanylyltransferase: I6G82_08875.
Step 6: New starting compound: Dimethylbenzimidazole <=> N1-(5-Phospho-alpha-D-ribosyl)-5,6-dimethylbenzimidazole. Nicotinate D-ribonucleotide + Dimethylbenzimidazole <=> Nicotinate + N1-(5-Phospho-alpha-D-ribosyl)-5,6-dimethylbenzimidazole + H+ (R04148, EC 2.4.2.21). Catalysed by nicotinate-nucleotide--dimethylbenzimidazole phosphoribosyltransferase: cobT (I6G82_12720).
Step 7: N1-(5-Phospho-alpha-D-ribosyl)-5,6-dimethylbenzimidazole <=> alpha-Ribazole. N1-(5-Phospho-alpha-D-ribosyl)-5,6-dimethylbenzimidazole + H2O <=> alpha-Ribazole + Orthophosphate (R04594, EC 3.1.3.73). Catalysed by alpha-ribazole phosphatase: I6G82_08865.
Step 8: Adenosine-GDP-cobinamide + alpha-Ribazole <=> Cobamide coenzyme. Cobamide coenzyme + GMP <=> Adenosine-GDP-cobinamide + alpha-Ribazole (R05223, EC 2.7.8.26). Catalysed by adenosylcobinamide-GDP ribazoletransferase: cobS (I6G82_08870).

Riboflavin biosynthesis, plants and bacteria, GTP => riboflavin/FMN/FAD (module M00125, complete in this genome)
Step 1: GTP <=> 2,5-Diamino-6-(5-phospho-D-ribosylamino)pyrimidin-4(3H)-one. GTP + 4 H2O <=> Formate + 2,5-Diamino-6-(5-phospho-D-ribosylamino)pyrimidin-4(3H)-one + 2 Orthophosphate (R00425, EC 3.5.4.25). Catalysed by 3,4-dihydroxy 2-butanone 4-phosphate synthase / GTP cyclohydrolase II: I6G82_12665.
Step 2: 2,5-Diamino-6-(5-phospho-D-ribosylamino)pyrimidin-4(3H)-one <=> 5-Amino-6-(5'-phosphoribosylamino)uracil. 2,5-Diamino-6-(5-phospho-D-ribosylamino)pyrimidin-4(3H)-one + H2O <=> 5-Amino-6-(5'-phosphoribosylamino)uracil + Ammonia (R03459, EC 3.5.4.26). Catalysed by diaminohydroxyphosphoribosylaminopyrimidine deaminase / 5-amino-6-(5-phosphoribosylamino)uracil reductase: ribD (I6G82_12675).
Step 3: 5-Amino-6-(5'-phosphoribosylamino)uracil <=> 5-Amino-6-(5'-phospho-D-ribitylamino)uracil. 5-Amino-6-(5'-phospho-D-ribitylamino)uracil + NADP+ <=> 5-Amino-6-(5'-phosphoribosylamino)uracil + NADPH + H+ (R03458, EC 1.1.1.193). Catalysed by diaminohydroxyphosphoribosylaminopyrimidine deaminase / 5-amino-6-(5-phosphoribosylamino)uracil reductase: ribD.
Step 4: 5-Amino-6-(5'-phospho-D-ribitylamino)uracil <=> 5-Amino-6-(1-D-ribitylamino)uracil. 5-Amino-6-(5'-phospho-D-ribitylamino)uracil + H2O <=> 5-Amino-6-(1-D-ribitylamino)uracil + Orthophosphate (R07280, EC 3.1.3.104). Catalysed by 5-amino-6-(5-phospho-D-ribitylamino)uracil phosphatase: I6G82_14805.
Step 5: New starting compound: D-Ribulose 5-phosphate <=> L-3,4-Dihydroxybutan-2-one 4-phosphate. D-Ribulose 5-phosphate <=> L-3,4-Dihydroxybutan-2-one 4-phosphate + Formate (R07281, EC 4.1.99.12). Catalysed by 3,4-dihydroxy 2-butanone 4-phosphate synthase / GTP cyclohydrolase II: I6G82_12665.
Step 6: 5-Amino-6-(1-D-ribitylamino)uracil + L-3,4-Dihydroxybutan-2-one 4-phosphate <=> 6,7-Dimethyl-8-(D-ribityl)lumazine. 5-Amino-6-(1-D-ribitylamino)uracil + L-3,4-Dihydroxybutan-2-one 4-phosphate <=> 6,7-Dimethyl-8-(D-ribityl)lumazine + 2 H2O + Orthophosphate (R04457, EC 2.5.1.78). Catalysed by 6,7-dimethyl-8-ribityllumazine synthase: I6G82_12660.
Step 7: 6,7-Dimethyl-8-(D-ribityl)lumazine <=> Riboflavin. 2 6,7-Dimethyl-8-(D-ribityl)lumazine <=> Riboflavin + 5-Amino-6-(1-D-ribitylamino)uracil (R00066, EC 2.5.1.9). Catalysed by riboflavin synthase: ribE (I6G82_12670).
Step 8: Riboflavin <=> FMN. ATP + Riboflavin <=> ADP + FMN (R00549, EC 2.7.1.26). Catalysed by riboflavin kinase / FMN adenylyltransferase: ribF (I6G82_13100).
Step 9: FMN <=> FAD. ATP + FMN <=> Diphosphate + FAD (R00161, EC 2.7.7.2). Catalysed by riboflavin kinase / FMN adenylyltransferase: ribF.

Gluconeogenesis, oxaloacetate => fructose-6P (module M00003, complete in this genome)
Step 1: Oxaloacetate <=> Phosphoenolpyruvate. ATP + Oxaloacetate <=> ADP + Phosphoenolpyruvate + CO2 (R00341, EC 4.1.1.49). Catalysed by phosphoenolpyruvate carboxykinase (ATP): pckA (I6G82_01925).
Step 2: Phosphoenolpyruvate <=> 2-Phospho-D-glycerate. 2-Phospho-D-glycerate <=> Phosphoenolpyruvate + H2O (R00658, EC 4.2.1.11). Catalysed by enolase 1/2/3: eno (I6G82_00740).
Step 3: 2-Phospho-D-glycerate <=> 3-Phospho-D-glycerate (R01518, EC 5.4.2.12). Catalysed by 2,3-bisphosphoglycerate-independent phosphoglycerate mutase: I6G82_00735.
Step 4: 3-Phospho-D-glycerate <=> 3-Phospho-D-glyceroyl phosphate. ATP + 3-Phospho-D-glycerate <=> ADP + 3-Phospho-D-glyceroyl phosphate (R01512, EC 2.7.2.3). Catalysed by phosphoglycerate kinase: I6G82_00725.
Step 5: 3-Phospho-D-glyceroyl phosphate <=> D-Glyceraldehyde 3-phosphate. D-Glyceraldehyde 3-phosphate + Orthophosphate + NAD+ <=> 3-Phospho-D-glyceroyl phosphate + NADH + H+ (R01061, EC 1.2.1.12, 1.2.1.59). Catalysed by glyceraldehyde 3-phosphate dehydrogenase (phosphorylating): gap (I6G82_00720); glyceraldehyde-3-phosphate dehydrogenase (NAD(P)+) (phosphorylating): I6G82_03190. Alternatively: D-Glyceraldehyde 3-phosphate + Orthophosphate + NADP+ <=> 3-Phospho-D-glyceroyl phosphate + NADPH + H+ (R01063, EC 1.2.1.59). Catalysed by glyceraldehyde-3-phosphate dehydrogenase (NAD(P)+) (phosphorylating): I6G82_03190.
Step 6: D-Glyceraldehyde 3-phosphate <=> Glycerone phosphate (R01015, EC 5.3.1.1). Catalysed by triosephosphate isomerase (TIM): I6G82_00730.
Step 7: Glycerone phosphate + D-Glyceraldehyde 3-phosphate <=> D-Fructose 1,6-bisphosphate. D-Fructose 1,6-bisphosphate <=> Glycerone phosphate + D-Glyceraldehyde 3-phosphate (R01068, EC 4.1.2.13). Catalysed by fructose-bisphosphate aldolase, class II: I6G82_15700.
Step 8: D-Fructose 1,6-bisphosphate <=> D-Fructose 6-phosphate. D-Fructose 1,6-bisphosphate + H2O <=> D-Fructose 6-phosphate + Orthophosphate (R00762, EC 3.1.3.11). Catalysed by fructose-1,6-bisphosphatase II: glpX (I6G82_15685).

Heme biosynthesis, bacteria, glutamyl-tRNA => coproporphyrin III => heme (module M00926, complete in this genome)
Step 1: L-Glutamyl-tRNA(Glu) <=> (S)-4-Amino-5-oxopentanoate. L-Glutamyl-tRNA(Glu) + NADPH + H+ <=> (S)-4-Amino-5-oxopentanoate + tRNA(Glu) + NADP+ (R04109, EC 1.2.1.70). Catalysed by glutamyl-tRNA reductase: I6G82_03735.
Step 2: (S)-4-Amino-5-oxopentanoate <=> 5-Aminolevulinate. 5-Aminolevulinate <=> (S)-4-Amino-5-oxopentanoate (R02272, EC 5.4.3.8). Catalysed by glutamate-1-semialdehyde 2,1-aminomutase: hemL (I6G82_03760), hemL (I6G82_23035), I6G82_23510.
Step 3: 5-Aminolevulinate <=> Porphobilinogen. 2 5-Aminolevulinate <=> Porphobilinogen + 2 H2O (R00036, EC 4.2.1.24). Catalysed by porphobilinogen synthase: hemB (I6G82_03755), hemB (I6G82_11680).
Step 4: Porphobilinogen <=> Hydroxymethylbilane. 4 Porphobilinogen + H2O <=> Hydroxymethylbilane + 4 Ammonia (R00084, EC 2.5.1.61). Catalysed by hydroxymethylbilane synthase: hemC (I6G82_03745).
Step 5: Hydroxymethylbilane <=> Uroporphyrinogen III. Hydroxymethylbilane <=> Uroporphyrinogen III + H2O (R03165, EC 4.2.1.75). Catalysed by uroporphyrinogen-III synthase: I6G82_03750.
Step 6: Uroporphyrinogen III <=> Coproporphyrinogen III. Uroporphyrinogen III <=> Coproporphyrinogen III + 4 CO2 (R03197, EC 4.1.1.37). Catalysed by uroporphyrinogen decarboxylase: hemE (I6G82_00430).
Step 7: Coproporphyrinogen III <=> Coproporphyrin III. Coproporphyrinogen III + 3 Oxygen <=> Coproporphyrin III + 3 Hydrogen peroxide (R04178, EC 1.3.3.15). Catalysed by protoporphyrinogen/coproporphyrinogen III oxidase: hemY (I6G82_00440), I6G82_22140.
Step 8: Coproporphyrin III <=> Fe-coproporphyrin III. Fe-coproporphyrin III + 2 H+ <=> Coproporphyrin III + Fe2+ (R11329, EC 4.99.1.9). Catalysed by protoporphyrin/coproporphyrin ferrochelatase: hemH (I6G82_00435).
Step 9: Fe-coproporphyrin III <=> Heme. Fe-coproporphyrin III + 2 Hydrogen peroxide <=> Heme + 2 CO2 + 4 H2O (R11522, EC 1.3.98.5). Catalysed by hydrogen peroxide-dependent heme synthase: I6G82_15865.

Deoxyribonucleotide biosynthesis, ADP/GDP/CDP/UDP => dATP/dGTP/dCTP/dUTP (module M00053, complete in this genome)
Step 1: ADP <=> dADP. dADP + Thioredoxin disulfide + H2O <=> Thioredoxin + ADP (R02017, EC 1.17.4.1). Catalysed by ribonucleoside-diphosphate reductase alpha chain: I6G82_08845; ribonucleoside-diphosphate reductase beta chain: I6G82_08840.
Step 2: dADP <=> dATP. ATP + dADP <=> ADP + dATP (R01137, EC 2.7.4.6). Catalysed by nucleoside-diphosphate kinase: ndk (I6G82_11100).
Step 3: New starting compound: GDP <=> dGDP. dGDP + Thioredoxin disulfide + H2O <=> GDP + Thioredoxin (R02019, EC 1.17.4.1). Catalysed by ribonucleoside-diphosphate reductase alpha chain: I6G82_08845; ribonucleoside-diphosphate reductase beta chain: I6G82_08840.
Step 4: dGDP <=> dGTP. ATP + dGDP <=> ADP + dGTP (R01857, EC 2.7.4.6). Catalysed by nucleoside-diphosphate kinase: ndk.
Step 5: New starting compound: CDP <=> dCDP. dCDP + Thioredoxin disulfide + H2O <=> Thioredoxin + CDP (R02024, EC 1.17.4.1). Catalysed by ribonucleoside-diphosphate reductase alpha chain: I6G82_08845; ribonucleoside-diphosphate reductase beta chain: I6G82_08840.
Step 6: dCDP <=> dCTP. ATP + dCDP <=> ADP + dCTP (R02326, EC 2.7.4.6). Catalysed by nucleoside-diphosphate kinase: ndk.
Step 7: New starting compound: UDP <=> dUDP. dUDP + Thioredoxin disulfide + H2O <=> Thioredoxin + UDP (R02018, EC 1.17.4.1). Catalysed by ribonucleoside-diphosphate reductase alpha chain: I6G82_08845; ribonucleoside-diphosphate reductase beta chain: I6G82_08840.
Step 8: dUDP <=> dUTP. ATP + dUDP <=> ADP + dUTP (R02331, EC 2.7.4.6). Catalysed by nucleoside-diphosphate kinase: ndk.

Siroheme biosynthesis, glutamyl-tRNA => siroheme (module M00846, complete in this genome)
Step 1: L-Glutamyl-tRNA(Glu) <=> (S)-4-Amino-5-oxopentanoate. Reaction R04109 (I6G82_03735), as in step 1 of module M00926.
Step 2: (S)-4-Amino-5-oxopentanoate <=> 5-Aminolevulinate. Reaction R02272 (hemL, I6G82_23510), as in step 2 of module M00926.
Step 3: 5-Aminolevulinate <=> Porphobilinogen. Reaction R00036 (hemB), as in step 3 of module M00926.
Step 4: Porphobilinogen <=> Hydroxymethylbilane. Reaction R00084 (hemC), as in step 4 of module M00926.
Step 5: Hydroxymethylbilane <=> Uroporphyrinogen III. Reaction R03165 (I6G82_03750), as in step 5 of module M00926.
Step 6: Uroporphyrinogen III <=> Precorrin 2. 2 S-Adenosyl-L-methionine + Uroporphyrinogen III <=> 2 S-Adenosyl-L-homocysteine + Precorrin 2 (R03194, EC 2.1.1.107). Catalysed by uroporphyrin-III C-methyltransferase: cobA (I6G82_01215), cobA (I6G82_05970).
Step 7: Precorrin 2 <=> Sirohydrochlorin. Precorrin 2 + NAD+ <=> Sirohydrochlorin + NADH + H+ (R03947, EC 1.3.1.76). Catalysed by precorrin-2 dehydrogenase: I6G82_05965.
Step 8: Sirohydrochlorin <=> Siroheme. Siroheme + 2 H+ <=> Fe2+ + Sirohydrochlorin (R02864, EC 4.99.1.4). Catalysed by sirohydrochlorin ferrochelatase: I6G82_01220.

Lysine biosynthesis, DAP dehydrogenase pathway, aspartate => lysine (module M00526, complete in this genome)
Step 1: L-Aspartate <=> 4-Phospho-L-aspartate. Reaction R00480 (I6G82_03415, I6G82_08905), as in step 1 of module M00017.
Step 2: 4-Phospho-L-aspartate <=> L-Aspartate 4-semialdehyde. Reaction R02291 (I6G82_13040), as in step 2 of module M00017.
Step 3: L-Aspartate 4-semialdehyde <=> (2S,4S)-4-Hydroxy-2,3,4,5-tetrahydrodipicolinate. L-Aspartate 4-semialdehyde + Pyruvate <=> (2S,4S)-4-Hydroxy-2,3,4,5-tetrahydrodipicolinate + H2O (R10147, EC 4.3.3.7). Catalysed by 4-hydroxy-tetrahydrodipicolinate synthase: dapA (I6G82_13035), dapA (I6G82_16150), dapA (I6G82_17355).
Step 4: (2S,4S)-4-Hydroxy-2,3,4,5-tetrahydrodipicolinate <=> 2,3,4,5-Tetrahydrodipicolinate. 2,3,4,5-Tetrahydrodipicolinate + NAD+ + H2O <=> (2S,4S)-4-Hydroxy-2,3,4,5-tetrahydrodipicolinate + NADH + H+ (R04198, EC 1.17.1.8). Catalysed by 4-hydroxy-tetrahydrodipicolinate reductase: I6G82_10905. Alternatively: 2,3,4,5-Tetrahydrodipicolinate + NADP+ + H2O <=> (2S,4S)-4-Hydroxy-2,3,4,5-tetrahydrodipicolinate + NADPH + H+ (R04199, EC 1.17.1.8). Catalysed by 4-hydroxy-tetrahydrodipicolinate reductase: I6G82_10905.
Step 5: 2,3,4,5-Tetrahydrodipicolinate <=> L-2-Amino-6-oxoheptanedioate. L-2-Amino-6-oxoheptanedioate <=> 2,3,4,5-Tetrahydrodipicolinate + H2O (R04336). Non-enzymatic.
Step 6: L-2-Amino-6-oxoheptanedioate <=> meso-2,6-Diaminoheptanedioate. meso-2,6-Diaminoheptanedioate + NADP+ + H2O <=> L-2-Amino-6-oxoheptanedioate + Ammonia + NADPH + H+ (R02755, EC 1.4.1.16). Catalysed by diaminopimelate dehydrogenase: I6G82_08085.
Step 7: meso-2,6-Diaminoheptanedioate <=> L-Lysine. meso-2,6-Diaminoheptanedioate <=> L-Lysine + CO2 (R00451, EC 4.1.1.20). Catalysed by diaminopimelate decarboxylase: lysA (I6G82_12205).

Shikimate pathway, phosphoenolpyruvate + erythrose-4P => chorismate (module M00022, complete in this genome)
Step 1: Phosphoenolpyruvate + D-Erythrose 4-phosphate <=> 2-Dehydro-3-deoxy-D-arabino-heptonate 7-phosphate. Phosphoenolpyruvate + D-Erythrose 4-phosphate + H2O <=> 2-Dehydro-3-deoxy-D-arabino-heptonate 7-phosphate + Orthophosphate (R01826, EC 2.5.1.54). Catalysed by 3-deoxy-7-phosphoheptulonate synthase / chorismate mutase: I6G82_02295.
Step 2: 2-Dehydro-3-deoxy-D-arabino-heptonate 7-phosphate <=> 3-Dehydroquinate. 2-Dehydro-3-deoxy-D-arabino-heptonate 7-phosphate <=> 3-Dehydroquinate + Orthophosphate (R03083, EC 4.2.3.4). Catalysed by 3-dehydroquinate synthase: I6G82_10985.
Step 3: 3-Dehydroquinate <=> 3-Dehydroshikimate. 3-Dehydroquinate <=> 3-Dehydroshikimate + H2O (R03084, EC 4.2.1.10). Catalysed by 3-dehydroquinate dehydratase II: aroQ (I6G82_05370).
Step 4: 3-Dehydroshikimate <=> Shikimate. Shikimate + NADP+ <=> 3-Dehydroshikimate + NADPH + H+ (R02413, EC 1.1.1.25). Catalysed by shikimate dehydrogenase: aroE (I6G82_04310).
Step 5: Shikimate <=> Shikimate 3-phosphate. ATP + Shikimate <=> ADP + Shikimate 3-phosphate (R02412, EC 2.7.1.71). Catalysed by shikimate kinase: I6G82_05180.
Step 6: Shikimate 3-phosphate <=> 5-O-(1-Carboxyvinyl)-3-phosphoshikimate. Phosphoenolpyruvate + Shikimate 3-phosphate <=> Orthophosphate + 5-O-(1-Carboxyvinyl)-3-phosphoshikimate (R03460, EC 2.5.1.19). Catalysed by 3-phosphoshikimate 1-carboxyvinyltransferase: aroA (I6G82_10965).
Step 7: 5-O-(1-Carboxyvinyl)-3-phosphoshikimate <=> Chorismate. 5-O-(1-Carboxyvinyl)-3-phosphoshikimate <=> Chorismate + Orthophosphate (R01714, EC 4.2.3.5). Catalysed by chorismate synthase: aroC (I6G82_10990).

UDP-MurNAc biosynthesis, Fru-6P => UDP-MurNAc (module M00995, complete in this genome)
Step 1: D-Fructose 6-phosphate <=> D-Glucosamine 6-phosphate. L-Glutamine + D-Fructose 6-phosphate <=> L-Glutamate + D-Glucosamine 6-phosphate (R00768, EC 2.6.1.16). Catalysed by glutamine---fructose-6-phosphate transaminase (isomerizing): glmS (I6G82_20145).
Step 2: D-Glucosamine 6-phosphate <=> alpha-D-Glucosamine 1-phosphate. alpha-D-Glucosamine 1-phosphate <=> D-Glucosamine 6-phosphate (R02060, EC 5.4.2.10). Catalysed by phosphoglucosamine mutase: I6G82_20135.
Step 3: alpha-D-Glucosamine 1-phosphate <=> N-Acetyl-alpha-D-glucosamine 1-phosphate. Acetyl-CoA + alpha-D-Glucosamine 1-phosphate <=> CoA + N-Acetyl-alpha-D-glucosamine 1-phosphate (R05332, EC 2.3.1.157). Catalysed by bifunctional UDP-N-acetylglucosamine pyrophosphorylase / glucosamine-1-phosphate N-acetyltransferase: glmU (I6G82_18395).
Step 4: N-Acetyl-alpha-D-glucosamine 1-phosphate <=> UDP-N-acetyl-alpha-D-glucosamine. UTP + N-Acetyl-alpha-D-glucosamine 1-phosphate <=> Diphosphate + UDP-N-acetyl-alpha-D-glucosamine (R00416, EC 2.7.7.23). Catalysed by bifunctional UDP-N-acetylglucosamine pyrophosphorylase / glucosamine-1-phosphate N-acetyltransferase: glmU.
Step 5: UDP-N-acetyl-alpha-D-glucosamine <=> UDP-N-acetyl-3-(1-carboxyvinyl)-D-glucosamine. Phosphoenolpyruvate + UDP-N-acetyl-alpha-D-glucosamine <=> UDP-N-acetyl-3-(1-carboxyvinyl)-D-glucosamine + Orthophosphate (R00660, EC 2.5.1.7). Catalysed by UDP-N-acetylglucosamine 1-carboxyvinyltransferase: murA (I6G82_15520), I6G82_15690.
Step 6: UDP-N-acetyl-3-(1-carboxyvinyl)-D-glucosamine <=> UDP-N-acetylmuramate. UDP-N-acetylmuramate + NAD+ <=> UDP-N-acetyl-3-(1-carboxyvinyl)-D-glucosamine + NADH + H+ (R03191, EC 1.3.1.98). Catalysed by UDP-N-acetylmuramate dehydrogenase: murB (I6G82_21545). Alternatively: UDP-N-acetylmuramate + NADP+ <=> UDP-N-acetyl-3-(1-carboxyvinyl)-D-glucosamine + NADPH + H+ (R03192, EC 1.3.1.98). Catalysed by UDP-N-acetylmuramate dehydrogenase: murB.

Tryptophan biosynthesis, chorismate => tryptophan (module M00023, complete in this genome)
Step 1: Chorismate <=> Anthranilate. Chorismate + Ammonia <=> Anthranilate + Pyruvate + H2O (R00985, EC 4.1.3.27). Catalysed by anthranilate synthase component I: I6G82_04020, trpE (I6G82_05045); anthranilate synthase component II: I6G82_05050. Alternatively: Chorismate + L-Glutamine <=> Anthranilate + Pyruvate + L-Glutamate (R00986, EC 4.1.3.27). Catalysed by anthranilate synthase component I: I6G82_04020, trpE; anthranilate synthase component II: I6G82_05050.
Step 2: Anthranilate <=> N-(5-Phospho-D-ribosyl)anthranilate. N-(5-Phospho-D-ribosyl)anthranilate + Diphosphate <=> Anthranilate + 5-Phospho-alpha-D-ribose 1-diphosphate (R01073, EC 2.4.2.18). Catalysed by anthranilate phosphoribosyltransferase: trpD (I6G82_04025).
Step 3: N-(5-Phospho-D-ribosyl)anthranilate <=> 1-(2-Carboxyphenylamino)-1-deoxy-D-ribulose 5-phosphate (R03509, EC 5.3.1.24). Catalysed by phosphoribosylanthranilate isomerase: I6G82_04035.
Step 4: 1-(2-Carboxyphenylamino)-1-deoxy-D-ribulose 5-phosphate <=> Indoleglycerol phosphate. 1-(2-Carboxyphenylamino)-1-deoxy-D-ribulose 5-phosphate <=> Indoleglycerol phosphate + CO2 + H2O (R03508, EC 4.1.1.48). Catalysed by indole-3-glycerol phosphate synthase: trpC (I6G82_04030).
Step 5: Indoleglycerol phosphate <=> L-Tryptophan. L-Serine + Indoleglycerol phosphate <=> L-Tryptophan + D-Glyceraldehyde 3-phosphate + H2O (R02722, EC 4.2.1.20). Catalysed by tryptophan synthase alpha chain: I6G82_04045; tryptophan synthase beta chain: trpB (I6G82_04040), trpB (I6G82_16000).

Ornithine biosynthesis, glutamate => ornithine (module M00028, complete in this genome)
Step 1: L-Glutamate <=> N-Acetyl-L-glutamate. Acetyl-CoA + L-Glutamate <=> CoA + N-Acetyl-L-glutamate (R00259, EC 2.3.1.1). Catalysed by glutamate N-acetyltransferase / amino-acid N-acetyltransferase: argJ (I6G82_02335).
Step 2: N-Acetyl-L-glutamate <=> N-Acetyl-L-glutamate 5-phosphate. ATP + N-Acetyl-L-glutamate <=> ADP + N-Acetyl-L-glutamate 5-phosphate (R02649, EC 2.7.2.8). Catalysed by acetylglutamate kinase: argB (I6G82_02340).
Step 3: N-Acetyl-L-glutamate 5-phosphate <=> N-Acetyl-L-glutamate 5-semialdehyde. N-Acetyl-L-glutamate 5-semialdehyde + Orthophosphate + NADP+ <=> N-Acetyl-L-glutamate 5-phosphate + NADPH + H+ (R03443, EC 1.2.1.38). Catalysed by N-acetyl-gamma-glutamyl-phosphate reductase: I6G82_02330.
Step 4: N-Acetyl-L-glutamate 5-semialdehyde <=> N-Acetylornithine. N-Acetylornithine + 2-Oxoglutarate <=> N-Acetyl-L-glutamate 5-semialdehyde + L-Glutamate (R02283, EC 2.6.1.11). Catalysed by acetylornithine/N-succinyldiaminopimelate aminotransferase: I6G82_02345, I6G82_23055.
Step 5: N-Acetylornithine <=> L-Ornithine. N-Acetylornithine + H2O <=> Acetate + L-Ornithine (R00669, EC 3.5.1.16). Catalysed by acetylornithine deacetylase: I6G82_09220. Alternatively: N-Acetylornithine + L-Glutamate <=> L-Ornithine + N-Acetyl-L-glutamate (R02282, EC 2.3.1.35). Catalysed by glutamate N-acetyltransferase / amino-acid N-acetyltransferase: argJ.

Pyrimidine degradation, uracil => beta-alanine, thymine => 3-aminoisobutanoate (module M00046, complete in this genome)
Step 1: Uracil <=> 5,6-Dihydrouracil. 5,6-Dihydrouracil + NAD+ <=> Uracil + NADH + H+ (R00977, EC 1.3.1.1). Catalysed by dihydropyrimidine dehydrogenase (NAD+) subunit PreT: I6G82_10780; dihydropyrimidine dehydrogenase (NAD+) subunit PreA: preA (I6G82_10775).
Step 2: 5,6-Dihydrouracil <=> 3-Ureidopropionate. 5,6-Dihydrouracil + H2O <=> 3-Ureidopropionate (R02269, EC 3.5.2.2). Catalysed by dihydropyrimidinase: hydA (I6G82_10785).
Step 3: 3-Ureidopropionate <=> beta-Alanine. 3-Ureidopropionate + H2O <=> beta-Alanine + CO2 + Ammonia (R00905, EC 3.5.1.6). Catalysed by beta-ureidopropionase / N-carbamoyl-L-amino-acid hydrolase: I6G82_10790, I6G82_16335, I6G82_20735.
Step 4: New starting compound: Thymine <=> (R)-5,6-Dihydrothymine. (R)-5,6-Dihydrothymine + NAD+ <=> Thymine + NADH + H+ (R11026, EC 1.3.1.1). Catalysed by dihydropyrimidine dehydrogenase (NAD+) subunit PreT: I6G82_10780; dihydropyrimidine dehydrogenase (NAD+) subunit PreA: preA.
Step 5: (R)-5,6-Dihydrothymine <=> (R)-3-Ureidoisobutyrate. (R)-5,6-Dihydrothymine + H2O <=> (R)-3-Ureidoisobutyrate (R03055, EC 3.5.2.2). Catalysed by dihydropyrimidinase: hydA.
Step 6: (R)-3-Ureidoisobutyrate <=> (R)-3-Amino-2-methylpropanoate. (R)-3-Ureidoisobutyrate + H2O <=> (R)-3-Amino-2-methylpropanoate + CO2 + Ammonia (R04666, EC 3.5.1.6). Catalysed by beta-ureidopropionase / N-carbamoyl-L-amino-acid hydrolase: I6G82_10790, I6G82_16335, I6G82_20735.

Glyoxylate cycle (module M00012, complete in this genome)
Step 1: Acetyl-CoA + Oxaloacetate <=> Citrate. Reaction R00351 (citZ), as in step 1 of module M00009.
Step 2: Citrate <=> cis-Aconitate. Reaction R01325 (acnA), as in step 2 of module M00009.
Step 3: cis-Aconitate <=> Isocitrate. Reaction R01900 (acnA), as in step 2 of module M00009.
Step 4: Isocitrate <=> Glyoxylate. Isocitrate <=> Succinate + Glyoxylate (R00479, EC 4.1.3.1). Catalysed by isocitrate/methylisocitrate lyase: aceA (I6G82_17995).
Step 5: Acetyl-CoA + Glyoxylate <=> (S)-Malate. (S)-Malate + CoA <=> Acetyl-CoA + H2O + Glyoxylate (R00472, EC 2.3.3.9). Catalysed by malate synthase: I6G82_19760.
Step 6: (S)-Malate <=> Oxaloacetate. Reaction R00342 (mdh), as in step 10 of module M00009.

Guanine ribonucleotide biosynthesis, IMP => GDP,GTP (module M00050, complete in this genome)
Step 1: IMP <=> Xanthosine 5'-phosphate. IMP + NAD+ + H2O <=> Xanthosine 5'-phosphate + NADH + H+ (R01130, EC 1.1.1.205). Catalysed by IMP dehydrogenase: guaB (I6G82_18755).
Step 2: Xanthosine 5'-phosphate <=> GMP. ATP + Xanthosine 5'-phosphate + Ammonia <=> AMP + Diphosphate + GMP (R01230, EC 6.3.5.2). Catalysed by GMP synthase (glutamine-hydrolysing): guaA (I6G82_22255). Alternatively: ATP + Xanthosine 5'-phosphate + L-Glutamine + H2O <=> AMP + Diphosphate + GMP + L-Glutamate (R01231, EC 6.3.5.2). Catalysed by GMP synthase (glutamine-hydrolysing): guaA.
Step 3: GMP <=> GDP. ATP + GMP <=> ADP + GDP (R00332, EC 2.7.4.8). Catalysed by guanylate kinase: gmk (I6G82_13655).
Step 4: GDP <=> GTP. ATP + GDP <=> ADP + GTP (R00330, EC 2.7.4.6). Catalysed by nucleoside-diphosphate kinase: ndk.

Pyrimidine ribonucleotide biosynthesis, UMP => UDP/UTP,CDP/CTP (module M00052, complete in this genome)
Step 1: UMP <=> UDP. ATP + UMP <=> ADP + UDP (R00158, EC 2.7.4.22). Catalysed by uridylate kinase: I6G82_13185.
Step 2: UDP <=> UTP. ATP + UDP <=> ADP + UTP (R00156, EC 2.7.4.6). Catalysed by nucleoside-diphosphate kinase: ndk.
Step 3: UTP <=> CTP. ATP + UTP + Ammonia <=> ADP + Orthophosphate + CTP (R00571, EC 6.3.4.2). Catalysed by CTP synthase: I6G82_15715. Alternatively: ATP + UTP + L-Glutamine + H2O <=> ADP + Orthophosphate + CTP + L-Glutamate (R00573, EC 6.3.4.2). Catalysed by CTP synthase: I6G82_15715.
Step 4: CTP <=> CDP. ATP + CDP <=> ADP + CTP (R00570, EC 2.7.4.6). Catalysed by nucleoside-diphosphate kinase: ndk.

NAD biosynthesis, aspartate => quinolinate => NAD (module M00115, complete in this genome)
Step 1: L-Aspartate <=> Iminoaspartate. L-Aspartate + Oxygen <=> Iminoaspartate + Hydrogen peroxide (R00481, EC 1.4.3.16). Catalysed by L-aspartate oxidase: nadB (I6G82_01645).
Step 2: Iminoaspartate <=> Quinolinate. Quinolinate + 2 H2O + Orthophosphate <=> Iminoaspartate + Glycerone phosphate (R04292, EC 2.5.1.72). Catalysed by quinolinate synthase: nadA (I6G82_01635).
Step 3: Quinolinate <=> Nicotinate D-ribonucleotide. Nicotinate D-ribonucleotide + Diphosphate + CO2 <=> Quinolinate + 5-Phospho-alpha-D-ribose 1-diphosphate (R03348, EC 2.4.2.19). Catalysed by nicotinate-nucleotide pyrophosphorylase (carboxylating): nadC (I6G82_01640).
Step 4: Nicotinate D-ribonucleotide <=> Deamino-NAD+. ATP + Nicotinate D-ribonucleotide <=> Diphosphate + Deamino-NAD+ (R03005, EC 2.7.7.18). Catalysed by nicotinate-nucleotide adenylyltransferase: I6G82_04320, nadD (I6G82_17325).
Step 5: Deamino-NAD+ <=> NAD+. ATP + Deamino-NAD+ + Ammonia <=> AMP + Diphosphate + NAD+ (R00189, EC 6.3.1.5). Catalysed by NAD+ synthase: nadE (I6G82_22230).

Pentose phosphate pathway, non-oxidative phase, fructose-6P => ribose-5P (module M00007, complete in this genome)
Step 1: D-Fructose 6-phosphate + D-Glyceraldehyde 3-phosphate <=> D-Erythrose 4-phosphate + D-Xylulose 5-phosphate (R01067, EC 2.2.1.1). Catalysed by transketolase: tkt (I6G82_12520).
Step 2: D-Erythrose 4-phosphate + D-Fructose 6-phosphate <=> Sedoheptulose 7-phosphate + D-Glyceraldehyde 3-phosphate. Sedoheptulose 7-phosphate + D-Glyceraldehyde 3-phosphate <=> D-Erythrose 4-phosphate + D-Fructose 6-phosphate (R08575, EC 2.2.1.2). Catalysed by transaldolase: fsa (I6G82_15695).
Step 3: Sedoheptulose 7-phosphate + D-Glyceraldehyde 3-phosphate <=> D-Ribose 5-phosphate + D-Xylulose 5-phosphate (R01641, EC 2.2.1.1). Catalysed by transketolase: tkt.
Step 4: D-Xylulose 5-phosphate <=> D-Ribulose 5-phosphate. D-Ribulose 5-phosphate <=> D-Xylulose 5-phosphate (R01529, EC 5.1.3.1). Catalysed by ribulose-phosphate 3-epimerase: I6G82_13600.
Step 5: D-Ribulose 5-phosphate <=> D-Ribose 5-phosphate. D-Ribose 5-phosphate <=> D-Ribulose 5-phosphate (R01056, EC 5.3.1.6). Catalysed by ribose 5-phosphate isomerase B: rpiB (I6G82_15595).

Coenzyme A biosynthesis, pantothenate => CoA (module M00120, complete in this genome)
Step 1: Pantothenate <=> D-4'-Phosphopantothenate. ATP + Pantothenate <=> ADP + D-4'-Phosphopantothenate (R03018, EC 2.7.1.33). Catalysed by type III pantothenate kinase: I6G82_18275; type II pantothenate kinase: coaW (I6G82_10290).
Step 2: D-4'-Phosphopantothenate <=> (R)-4'-Phosphopantothenoyl-L-cysteine. CTP + D-4'-Phosphopantothenate + L-Cysteine <=> CMP + Diphosphate + (R)-4'-Phosphopantothenoyl-L-cysteine (R04231, EC 6.3.2.5). Catalysed by phosphopantothenoylcysteine decarboxylase / phosphopantothenate---cysteine ligase: coaBC (I6G82_13645).
Step 3: (R)-4'-Phosphopantothenoyl-L-cysteine <=> Pantetheine 4'-phosphate. (R)-4'-Phosphopantothenoyl-L-cysteine <=> Pantetheine 4'-phosphate + CO2 (R03269, EC 4.1.1.36). Catalysed by phosphopantothenoylcysteine decarboxylase / phosphopantothenate---cysteine ligase: coaBC.
Step 4: Pantetheine 4'-phosphate <=> Dephospho-CoA. ATP + Pantetheine 4'-phosphate <=> Diphosphate + Dephospho-CoA (R03035, EC 2.7.7.3). Catalysed by pantetheine-phosphate adenylyltransferase: coaD (I6G82_13950).
Step 5: Dephospho-CoA <=> CoA. ATP + Dephospho-CoA <=> ADP + CoA (R00130, EC 2.7.1.24). Catalysed by dephospho-CoA kinase: I6G82_03170.

Molybdenum cofactor biosynthesis, GTP => molybdenum cofactor (module M00880, complete in this genome)
Step 1: GTP <=> (8S)-3',8-Cyclo-7,8-dihydroguanosine 5'-triphosphate. GTP + S-Adenosyl-L-methionine + Reduced acceptor <=> (8S)-3',8-Cyclo-7,8-dihydroguanosine 5'-triphosphate + 5'-Deoxyadenosine + L-Methionine + Acceptor (R09394, EC 4.1.99.22). Catalysed by GTP 3',8-cyclase: moaA (I6G82_06385).
Step 2: (8S)-3',8-Cyclo-7,8-dihydroguanosine 5'-triphosphate <=> Precursor Z. (8S)-3',8-Cyclo-7,8-dihydroguanosine 5'-triphosphate + H2O <=> Precursor Z + Diphosphate (R11372, EC 4.6.1.17). Catalysed by cyclic pyranopterin monophosphate synthase: moaC (I6G82_06390).
Step 3: Precursor Z <=> Molybdopterin. Precursor Z + 2 Thiocarboxy-[sulfur-carrier protein] <=> Molybdopterin + 2 Sulfur-carrier protein (R09395, EC 2.8.1.12). Catalysed by molybdopterin synthase catalytic subunit: I6G82_06420.
Step 4: Molybdopterin <=> Adenylated molybdopterin. ATP + Molybdopterin <=> Diphosphate + Adenylated molybdopterin (R09726, EC 2.7.7.75). Catalysed by molybdopterin adenylyltransferase: I6G82_06400.
